Path2Models BMID000000142277: Glycine, serine and threonine metabolism
Organism: Lactococcus lactis subsp. cremoris UC509.9
19 reactions and 21 genes.
The model assigns no subsystems; reactions are grouped by the KEGG pathway of their KEGG reaction, so a group may be only a fragment of its pathway. Arrows are two-way because the pipeline did not curate directions.

reaction | equation | compartment | EC | gene rule | PMID
ATP:L-aspartate 4-phosphotransferase | ATP + L-aspartate(1-) <-> 4-phosphonato-L-aspartic acid(2-) + ADP | intracellular | 2.7.2.4 | uc509_0747 | -
L-Aspartate-4-semialdehyde:NADP+ oxidoreductase (phosphorylating) | H(+) + 4-phosphonato-L-aspartic acid(2-) + NADPH <-> L-aspartate 4-semialdehyde + NADP(+) + phosphate | intracellular | 1.2.1.11 | uc509_1568 | -
L-Homoserine:NAD+ oxidoreductase | H(+) + NADH(2-) + L-aspartate 4-semialdehyde <-> L-homoserine zwitterion + NAD(+) | intracellular | 1.1.1.3 | uc509_1175 | -
ATP:L-homoserine O-phosphotransferase | H(+) + O-phosphonato-L-homoserine(2-) + ADP <-> ATP + L-homoserine zwitterion | intracellular | 2.7.1.39 | uc509_1176 | -
L-homoserine:NADP+ oxidoreductase | H(+) + L-aspartate 4-semialdehyde + NADPH <-> L-homoserine zwitterion + NADP(+) | intracellular | 1.1.1.3 | uc509_1175 | -
3-Phospho-D-glycerate:NAD+ 2-oxidoreductase | H(+) + NADH(2-) + 3-phospho-hydroxypyruvate <-> 3-phospho-D-glycerate + NAD(+) | intracellular | 1.1.1.95 | uc509_0605 | -
2-Phospho-D-glycerate 2,3-phosphomutase | 3-phospho-D-glycerate <-> 2-phospho-D-glycerate | intracellular | 5.4.2.1, 5.4.2.4 | uc509_0353 or uc509_0991 or uc509_1659 or uc509_1688 | -
ATP:(R)-glycerate 3-phosphotransferase | H(+) + 3-phospho-D-glycerate + ADP <-> D-glycerate + ATP | intracellular | 2.7.1.31 | uc509_0888 | -
dihydrolipoylprotein:NAD+ oxidoreductase | H(+) + NADH(2-) + lipoylprotein <-> dihydrolipoylprotein + NAD(+) | intracellular | 1.8.1.4 | uc509_0031 | -
S-aminomethyldihydrolipoylprotein:(6S)-tetrahydrofolate aminomethyltransferase (ammonia-forming) | NH4(+) + dihydrolipoylprotein + (6R)-5,10-methylenetetrahydrofolate <-> (6S)-5,6,7,8-tetrahydrofolate + S(8)-aminomethyldihydrolipoylprotein | intracellular | 2.1.2.10 | uc509_0602 | -
5,10-Methylenetetrahydrofolate:glycine hydroxymethyltransferase | (6R)-5,10-methylenetetrahydrofolate + H2O + glycine <-> L-serine + (6S)-5,6,7,8-tetrahydrofolate | intracellular | 2.1.2.1 | uc509_0602 | -
O-phospho-L-serine phosphohydrolase | H2O + O-phospho-L-serine <-> L-serine + phosphate | intracellular | 3.1.3.2, 3.1.3.26, 3.1.3.3, 3.1.3.8 | uc509_0606 | -
L-serine ammonia-lyase | NH4(+) + pyruvate <-> L-serine | intracellular | 4.2.1.13, 4.3.1.15, 4.3.1.17, 4.3.1.19 | uc509_0845 or uc509_0846 or uc509_1243 | -
L-serine hydro-lyase [adding 1-C-(indol-3-yl)glycerol 3-phosphate; L-tryptophan and glyceraldehyde-3-phosphate-forming] | H2O + D-glyceraldehyde 3-phosphate + L-tryptophan zwitterion <-> L-serine + (1S,2R)-1-C-(indol-3-yl)glycerol 3-phosphate(2-) | intracellular | 4.2.1.20 | uc509_1422 or uc509_1423 | -
L-Serine:glyoxylate aminotransferase | L-serine + glyoxylate <-> glycine + 3-hydroxypyruvate | intracellular | 2.6.1.45 | uc509_0602 | -
3-Phosphoserine:2-oxoglutarate aminotransferase | 2-oxoglutarate + O-phospho-L-serine <-> 3-phospho-hydroxypyruvate + L-glutamate | intracellular | 2.6.1.52 | uc509_0604 | -
L-threonine ammonia-lyase (2-oxobutanoate-forming) | NH4(+) + 2-oxobutanoate <-> L-threonine zwitterion | intracellular | 4.3.1.19 | uc509_1243 | -
O-phospho-L-homoserine phosphate-lyase (adding water;L-threonine-forming) | O-phosphonato-L-homoserine(2-) + H2O <-> L-threonine zwitterion + phosphate | intracellular | 4.2.3.1, 4.2.99.2 | uc509_2084 | -
Trimethylaminoacetate:L-homosysteine S-methyltransferase | homocysteine zwitterion + betaine <-> N,N-dimethylglycine zwitterion + L-methionine zwitterion | intracellular | 2.1.1.5 | uc509_1260 | -

Genes: uc509_0353, uc509_0991, uc509_1659, uc509_1688, uc509_0888, uc509_0605, uc509_0747, uc509_0604, uc509_0606, uc509_0602, uc509_1243, uc509_2084, uc509_1568, uc509_0845, uc509_0846, uc509_1176, uc509_1175, uc509_0031, uc509_1422, uc509_1423, uc509_1260